Pathway: Metabolic pathways - Alteromonas australica H 17 (part 1 of 8)
KEGG pathway aal01100
Organism: Alteromonas australica H 17 (Prokaryotes > Bacteria > other Gammaproteobacteria > Alteromonas)
The steps and any description are KEGG's general ones. This genome's genes are matched to them by orthology.
Class: Pathway map

Fatty acid biosynthesis, elongation (module M00083, complete in this genome):
1. Acetyl-[acyl-carrier protein] + Malonyl-[acyl-carrier protein] <=> Acetoacetyl-[acp]. Acetyl-[acyl-carrier protein] + Malonyl-[acyl-carrier protein] <=> Acetoacetyl-[acp] + CO2 + Acyl-carrier protein (R04355, EC 2.3.1.179, 2.3.1.41). Catalysed by 3-oxoacyl-[acyl-carrier-protein] synthase I: EP13_12000; 3-oxoacyl-[acyl-carrier-protein] synthase II: EP13_08565.
2. Acetoacetyl-[acp] <=> (3R)-3-Hydroxybutanoyl-[acyl-carrier protein]. (3R)-3-Hydroxybutanoyl-[acyl-carrier protein] + NADP+ <=> Acetoacetyl-[acp] + NADPH + H+ (R04533, EC 1.1.1.100). Catalysed by 3-oxoacyl-[acyl-carrier protein] reductase: EP13_05105, fabG (EP13_08555), EP13_13590, EP13_15655.
3. (3R)-3-Hydroxybutanoyl-[acyl-carrier protein] <=> But-2-enoyl-[acyl-carrier protein]. (3R)-3-Hydroxybutanoyl-[acyl-carrier protein] <=> But-2-enoyl-[acyl-carrier protein] + H2O (R04428, EC 4.2.1.59). Catalysed by 3-hydroxyacyl-[acyl-carrier protein] dehydratase / trans-2-decenoyl-[acyl-carrier protein] isomerase: EP13_10075; 3-hydroxyacyl-[acyl-carrier-protein] dehydratase: EP13_04825.
4. But-2-enoyl-[acyl-carrier protein] <=> Butyryl-[acp]. Butyryl-[acp] + NAD+ <=> But-2-enoyl-[acyl-carrier protein] + NADH + H+ (R04429, EC 1.3.1.9). Catalysed by enoyl-[acyl-carrier protein] reductase / trans-2-enoyl-CoA reductase (NAD+): EP13_16320.
5. Butyryl-[acp] + Malonyl-[acyl-carrier protein] <=> 3-Oxohexanoyl-[acp]. Butyryl-[acp] + Malonyl-[acyl-carrier protein] <=> 3-Oxohexanoyl-[acp] + CO2 + Acyl-carrier protein (R04952, EC 2.3.1.179, 2.3.1.41). Catalysed by 3-oxoacyl-[acyl-carrier-protein] synthase I: EP13_12000; 3-oxoacyl-[acyl-carrier-protein] synthase II: EP13_08565.
6. 3-Oxohexanoyl-[acp] <=> (3R)-3-Hydroxyhexanoyl-[acyl-carrier protein]. (3R)-3-Hydroxyhexanoyl-[acyl-carrier protein] + NADP+ <=> 3-Oxohexanoyl-[acp] + NADPH + H+ (R04953, EC 1.1.1.100). Catalysed by 3-oxoacyl-[acyl-carrier protein] reductase: EP13_05105, fabG, EP13_13590, EP13_15655.
7. (3R)-3-Hydroxyhexanoyl-[acyl-carrier protein] <=> trans-Hex-2-enoyl-[acp]. (3R)-3-Hydroxyhexanoyl-[acyl-carrier protein] <=> trans-Hex-2-enoyl-[acp] + H2O (R04954, EC 4.2.1.59). Catalysed by 3-hydroxyacyl-[acyl-carrier protein] dehydratase / trans-2-decenoyl-[acyl-carrier protein] isomerase: EP13_10075; 3-hydroxyacyl-[acyl-carrier-protein] dehydratase: EP13_04825.
8. trans-Hex-2-enoyl-[acp] <=> Hexanoyl-[acp]. Hexanoyl-[acp] + NAD+ <=> trans-Hex-2-enoyl-[acp] + NADH + H+ (R04955, EC 1.3.1.9). Catalysed by enoyl-[acyl-carrier protein] reductase / trans-2-enoyl-CoA reductase (NAD+): EP13_16320.
9. Hexanoyl-[acp] + Malonyl-[acyl-carrier protein] <=> 3-Oxooctanoyl-[acp]. Hexanoyl-[acp] + Malonyl-[acyl-carrier protein] <=> 3-Oxooctanoyl-[acp] + CO2 + Acyl-carrier protein (R04957, EC 2.3.1.179, 2.3.1.41). Catalysed by 3-oxoacyl-[acyl-carrier-protein] synthase I: EP13_12000; 3-oxoacyl-[acyl-carrier-protein] synthase II: EP13_08565.
10. 3-Oxooctanoyl-[acp] <=> (3R)-3-Hydroxyoctanoyl-[acyl-carrier protein]. (3R)-3-Hydroxyoctanoyl-[acyl-carrier protein] + NADP+ <=> 3-Oxooctanoyl-[acp] + NADPH + H+ (R04536, EC 1.1.1.100). Catalysed by 3-oxoacyl-[acyl-carrier protein] reductase: EP13_05105, fabG, EP13_13590, EP13_15655.
11. (3R)-3-Hydroxyoctanoyl-[acyl-carrier protein] <=> trans-Oct-2-enoyl-[acp]. (3R)-3-Hydroxyoctanoyl-[acyl-carrier protein] <=> trans-Oct-2-enoyl-[acp] + H2O (R04537, EC 4.2.1.59). Catalysed by 3-hydroxyacyl-[acyl-carrier protein] dehydratase / trans-2-decenoyl-[acyl-carrier protein] isomerase: EP13_10075; 3-hydroxyacyl-[acyl-carrier-protein] dehydratase: EP13_04825.
12. trans-Oct-2-enoyl-[acp] <=> Octanoyl-[acp]. Octanoyl-[acp] + NAD+ <=> trans-Oct-2-enoyl-[acp] + NADH + H+ (R04958, EC 1.3.1.9). Catalysed by enoyl-[acyl-carrier protein] reductase / trans-2-enoyl-CoA reductase (NAD+): EP13_16320.
13. Octanoyl-[acp] + Malonyl-[acyl-carrier protein] <=> 3-Oxodecanoyl-[acp]. Octanoyl-[acp] + Malonyl-[acyl-carrier protein] <=> 3-Oxodecanoyl-[acp] + CO2 + Acyl-carrier protein (R04960, EC 2.3.1.179, 2.3.1.41). Catalysed by 3-oxoacyl-[acyl-carrier-protein] synthase I: EP13_12000; 3-oxoacyl-[acyl-carrier-protein] synthase II: EP13_08565.
14. 3-Oxodecanoyl-[acp] <=> (3R)-3-Hydroxydecanoyl-[acyl-carrier protein]. (3R)-3-Hydroxydecanoyl-[acyl-carrier protein] + NADP+ <=> 3-Oxodecanoyl-[acp] + NADPH (R04534, EC 1.1.1.100). Catalysed by 3-oxoacyl-[acyl-carrier protein] reductase: EP13_05105, fabG, EP13_13590, EP13_15655.
15. (3R)-3-Hydroxydecanoyl-[acyl-carrier protein] <=> trans-Dec-2-enoyl-[acp]. (3R)-3-Hydroxydecanoyl-[acyl-carrier protein] <=> trans-Dec-2-enoyl-[acp] + H2O (R04535, EC 4.2.1.59). Catalysed by 3-hydroxyacyl-[acyl-carrier protein] dehydratase / trans-2-decenoyl-[acyl-carrier protein] isomerase: EP13_10075; 3-hydroxyacyl-[acyl-carrier-protein] dehydratase: EP13_04825.
16. trans-Dec-2-enoyl-[acp] <=> Decanoyl-[acp]. Decanoyl-[acp] + NAD+ <=> trans-Dec-2-enoyl-[acp] + NADH + H+ (R04961, EC 1.3.1.9). Catalysed by enoyl-[acyl-carrier protein] reductase / trans-2-enoyl-CoA reductase (NAD+): EP13_16320.
17. Decanoyl-[acp] + Malonyl-[acyl-carrier protein] <=> 3-Oxododecanoyl-[acp]. Decanoyl-[acp] + Malonyl-[acyl-carrier protein] <=> 3-Oxododecanoyl-[acp] + CO2 + Acyl-carrier protein (R04963, EC 2.3.1.179, 2.3.1.41). Catalysed by 3-oxoacyl-[acyl-carrier-protein] synthase I: EP13_12000; 3-oxoacyl-[acyl-carrier-protein] synthase II: EP13_08565.
18. 3-Oxododecanoyl-[acp] <=> (3R)-3-Hydroxydodecanoyl-[acyl-carrier protein]. (3R)-3-Hydroxydodecanoyl-[acyl-carrier protein] + NADP+ <=> 3-Oxododecanoyl-[acp] + NADPH + H+ (R04964, EC 1.1.1.100). Catalysed by 3-oxoacyl-[acyl-carrier protein] reductase: EP13_05105, fabG, EP13_13590, EP13_15655.
19. (3R)-3-Hydroxydodecanoyl-[acyl-carrier protein] <=> trans-Dodec-2-enoyl-[acp]. (3R)-3-Hydroxydodecanoyl-[acyl-carrier protein] <=> trans-Dodec-2-enoyl-[acp] + H2O (R04965, EC 4.2.1.59). Catalysed by 3-hydroxyacyl-[acyl-carrier protein] dehydratase / trans-2-decenoyl-[acyl-carrier protein] isomerase: EP13_10075; 3-hydroxyacyl-[acyl-carrier-protein] dehydratase: EP13_04825.
20. trans-Dodec-2-enoyl-[acp] <=> Dodecanoyl-[acyl-carrier protein]. Dodecanoyl-[acyl-carrier protein] + NAD+ <=> trans-Dodec-2-enoyl-[acp] + NADH + H+ (R04724, EC 1.3.1.9). Catalysed by enoyl-[acyl-carrier protein] reductase / trans-2-enoyl-CoA reductase (NAD+): EP13_16320.
21. Dodecanoyl-[acyl-carrier protein] + Malonyl-[acyl-carrier protein] <=> 3-Oxotetradecanoyl-[acp]. Dodecanoyl-[acyl-carrier protein] + Malonyl-[acyl-carrier protein] <=> 3-Oxotetradecanoyl-[acp] + CO2 + Acyl-carrier protein (R04726, EC 2.3.1.179, 2.3.1.41). Catalysed by 3-oxoacyl-[acyl-carrier-protein] synthase I: EP13_12000; 3-oxoacyl-[acyl-carrier-protein] synthase II: EP13_08565.
22. 3-Oxotetradecanoyl-[acp] <=> (3R)-3-Hydroxytetradecanoyl-[acyl-carrier protein]. (3R)-3-Hydroxytetradecanoyl-[acyl-carrier protein] + NADP+ <=> 3-Oxotetradecanoyl-[acp] + NADPH + H+ (R04566, EC 1.1.1.100). Catalysed by 3-oxoacyl-[acyl-carrier protein] reductase: EP13_05105, fabG, EP13_13590, EP13_15655.
23. (3R)-3-Hydroxytetradecanoyl-[acyl-carrier protein] <=> trans-Tetradec-2-enoyl-[acp]. (3R)-3-Hydroxytetradecanoyl-[acyl-carrier protein] <=> trans-Tetradec-2-enoyl-[acp] + H2O (R04568, EC 4.2.1.59). Catalysed by 3-hydroxyacyl-[acyl-carrier protein] dehydratase / trans-2-decenoyl-[acyl-carrier protein] isomerase: EP13_10075; 3-hydroxyacyl-[acyl-carrier-protein] dehydratase: EP13_04825.
24. trans-Tetradec-2-enoyl-[acp] <=> Tetradecanoyl-[acp]. Tetradecanoyl-[acp] + NAD+ <=> trans-Tetradec-2-enoyl-[acp] + NADH + H+ (R04966, EC 1.3.1.9). Catalysed by enoyl-[acyl-carrier protein] reductase / trans-2-enoyl-CoA reductase (NAD+): EP13_16320.
25. Tetradecanoyl-[acp] + Malonyl-[acyl-carrier protein] <=> 3-Oxohexadecanoyl-[acp]. Tetradecanoyl-[acp] + Malonyl-[acyl-carrier protein] <=> 3-Oxohexadecanoyl-[acp] + CO2 + Acyl-carrier protein (R04968, EC 2.3.1.179, 2.3.1.41). Catalysed by 3-oxoacyl-[acyl-carrier-protein] synthase I: EP13_12000; 3-oxoacyl-[acyl-carrier-protein] synthase II: EP13_08565.
26. 3-Oxohexadecanoyl-[acp] <=> (3R)-3-Hydroxypalmitoyl-[acyl-carrier protein]. (3R)-3-Hydroxypalmitoyl-[acyl-carrier protein] + NADP+ <=> 3-Oxohexadecanoyl-[acp] + NADPH + H+ (R04543, EC 1.1.1.100). Catalysed by 3-oxoacyl-[acyl-carrier protein] reductase: EP13_05105, fabG, EP13_13590, EP13_15655.
27. (3R)-3-Hydroxypalmitoyl-[acyl-carrier protein] <=> trans-Hexadec-2-enoyl-[acp]. (3R)-3-Hydroxypalmitoyl-[acyl-carrier protein] <=> trans-Hexadec-2-enoyl-[acp] + H2O (R04544, EC 4.2.1.59). Catalysed by 3-hydroxyacyl-[acyl-carrier protein] dehydratase / trans-2-decenoyl-[acyl-carrier protein] isomerase: EP13_10075; 3-hydroxyacyl-[acyl-carrier-protein] dehydratase: EP13_04825.
28. trans-Hexadec-2-enoyl-[acp] <=> Hexadecanoyl-[acp]. Hexadecanoyl-[acp] + NAD+ <=> trans-Hexadec-2-enoyl-[acp] + NADH + H+ (R04969, EC 1.3.1.9). Catalysed by enoyl-[acyl-carrier protein] reductase / trans-2-enoyl-CoA reductase (NAD+): EP13_16320.

beta-Oxidation (module M00087, complete in this genome):
1. Palmitoyl-CoA <=> trans-Hexadec-2-enoyl-CoA. Palmitoyl-CoA + FAD <=> trans-Hexadec-2-enoyl-CoA + FADH2 (R01279, EC 1.3.8.7, 1.3.99.-). Catalysed by acyl-CoA dehydrogenase: EP13_00485, EP13_11125; acyl-CoA dehydrogenase: fadE (EP13_10710), EP13_13380.
2. trans-Hexadec-2-enoyl-CoA <=> (S)-3-Hydroxyhexadecanoyl-CoA. (S)-3-Hydroxyhexadecanoyl-CoA <=> trans-Hexadec-2-enoyl-CoA + H2O (R04738, EC 4.2.1.17). Catalysed by 3-hydroxyacyl-CoA dehydrogenase / enoyl-CoA hydratase / 3-hydroxybutyryl-CoA epimerase: fadJ (EP13_06495); 3-hydroxyacyl-CoA dehydrogenase / enoyl-CoA hydratase / 3-hydroxybutyryl-CoA epimerase / enoyl-CoA isomerase: fadB (EP13_02845).
3. (S)-3-Hydroxyhexadecanoyl-CoA <=> 3-Oxopalmitoyl-CoA. (S)-3-Hydroxyhexadecanoyl-CoA + NAD+ <=> 3-Oxopalmitoyl-CoA + NADH + H+ (R04737, EC 1.1.1.35). Catalysed by 3-hydroxyacyl-CoA dehydrogenase / enoyl-CoA hydratase / 3-hydroxybutyryl-CoA epimerase: fadJ; 3-hydroxyacyl-CoA dehydrogenase / enoyl-CoA hydratase / 3-hydroxybutyryl-CoA epimerase / enoyl-CoA isomerase: fadB; 3-hydroxyacyl-CoA dehydrogenase: EP13_08580.
4. 3-Oxopalmitoyl-CoA <=> Tetradecanoyl-CoA + Acetyl-CoA. Tetradecanoyl-CoA + Acetyl-CoA <=> CoA + 3-Oxopalmitoyl-CoA (R03991, EC 2.3.1.16). Catalysed by acetyl-CoA acyltransferase: EP13_08585, fadA (EP13_02840), EP13_06490.
5. Tetradecanoyl-CoA <=> trans-Tetradec-2-enoyl-CoA. Tetradecanoyl-CoA + FAD <=> trans-Tetradec-2-enoyl-CoA + FADH2 (R03990, EC 1.3.8.7, 1.3.99.-). Catalysed by acyl-CoA dehydrogenase: EP13_00485, EP13_11125; acyl-CoA dehydrogenase: fadE, EP13_13380.
6. trans-Tetradec-2-enoyl-CoA <=> (S)-3-Hydroxytetradecanoyl-CoA. (S)-3-Hydroxytetradecanoyl-CoA <=> trans-Tetradec-2-enoyl-CoA + H2O (R04740, EC 4.2.1.17). Catalysed by 3-hydroxyacyl-CoA dehydrogenase / enoyl-CoA hydratase / 3-hydroxybutyryl-CoA epimerase: fadJ; 3-hydroxyacyl-CoA dehydrogenase / enoyl-CoA hydratase / 3-hydroxybutyryl-CoA epimerase / enoyl-CoA isomerase: fadB.
7. (S)-3-Hydroxytetradecanoyl-CoA <=> 3-Oxotetradecanoyl-CoA. (S)-3-Hydroxytetradecanoyl-CoA + NAD+ <=> 3-Oxotetradecanoyl-CoA + NADH (R04739, EC 1.1.1.35). Catalysed by 3-hydroxyacyl-CoA dehydrogenase / enoyl-CoA hydratase / 3-hydroxybutyryl-CoA epimerase: fadJ; 3-hydroxyacyl-CoA dehydrogenase / enoyl-CoA hydratase / 3-hydroxybutyryl-CoA epimerase / enoyl-CoA isomerase: fadB; 3-hydroxyacyl-CoA dehydrogenase: EP13_08580.
8. 3-Oxotetradecanoyl-CoA <=> Lauroyl-CoA + Acetyl-CoA. Lauroyl-CoA + Acetyl-CoA <=> CoA + 3-Oxotetradecanoyl-CoA (R03858, EC 2.3.1.16). Catalysed by acetyl-CoA acyltransferase: EP13_08585, fadA, EP13_06490.
9. Lauroyl-CoA <=> 2-trans-Dodecenoyl-CoA. Lauroyl-CoA + FAD <=> 2-trans-Dodecenoyl-CoA + FADH2 (R03857, EC 1.3.8.7, 1.3.99.-). Catalysed by acyl-CoA dehydrogenase: EP13_00485, EP13_11125; acyl-CoA dehydrogenase: fadE, EP13_13380.
10. 2-trans-Dodecenoyl-CoA <=> (S)-3-Hydroxydodecanoyl-CoA. (S)-3-Hydroxydodecanoyl-CoA <=> 2-trans-Dodecenoyl-CoA + H2O (R04170, EC 4.2.1.17). Catalysed by 3-hydroxyacyl-CoA dehydrogenase / enoyl-CoA hydratase / 3-hydroxybutyryl-CoA epimerase: fadJ; 3-hydroxyacyl-CoA dehydrogenase / enoyl-CoA hydratase / 3-hydroxybutyryl-CoA epimerase / enoyl-CoA isomerase: fadB.
11. (S)-3-Hydroxydodecanoyl-CoA <=> 3-Oxododecanoyl-CoA. (S)-3-Hydroxydodecanoyl-CoA + NAD+ <=> 3-Oxododecanoyl-CoA + NADH + H+ (R04741, EC 1.1.1.35). Catalysed by 3-hydroxyacyl-CoA dehydrogenase / enoyl-CoA hydratase / 3-hydroxybutyryl-CoA epimerase: fadJ; 3-hydroxyacyl-CoA dehydrogenase / enoyl-CoA hydratase / 3-hydroxybutyryl-CoA epimerase / enoyl-CoA isomerase: fadB; 3-hydroxyacyl-CoA dehydrogenase: EP13_08580.
12. 3-Oxododecanoyl-CoA <=> Decanoyl-CoA + Acetyl-CoA. Decanoyl-CoA + Acetyl-CoA <=> CoA + 3-Oxododecanoyl-CoA (R04742, EC 2.3.1.16). Catalysed by acetyl-CoA acyltransferase: EP13_08585, fadA, EP13_06490.
13. Decanoyl-CoA <=> trans-Dec-2-enoyl-CoA. Decanoyl-CoA + FAD <=> trans-Dec-2-enoyl-CoA + FADH2 (R04754, EC 1.3.8.7, 1.3.99.-). Catalysed by acyl-CoA dehydrogenase: EP13_00485, EP13_11125; acyl-CoA dehydrogenase: fadE, EP13_13380.
14. trans-Dec-2-enoyl-CoA <=> (S)-Hydroxydecanoyl-CoA. (S)-Hydroxydecanoyl-CoA <=> trans-Dec-2-enoyl-CoA + H2O (R04744, EC 4.2.1.17). Catalysed by 3-hydroxyacyl-CoA dehydrogenase / enoyl-CoA hydratase / 3-hydroxybutyryl-CoA epimerase: fadJ; 3-hydroxyacyl-CoA dehydrogenase / enoyl-CoA hydratase / 3-hydroxybutyryl-CoA epimerase / enoyl-CoA isomerase: fadB.
15. (S)-Hydroxydecanoyl-CoA <=> 3-Oxodecanoyl-CoA. (S)-Hydroxydecanoyl-CoA + NAD+ <=> 3-Oxodecanoyl-CoA + NADH + H+ (R04743, EC 1.1.1.35). Catalysed by 3-hydroxyacyl-CoA dehydrogenase: EP13_08580.
16. 3-Oxodecanoyl-CoA <=> Octanoyl-CoA + Acetyl-CoA. Octanoyl-CoA + Acetyl-CoA <=> CoA + 3-Oxodecanoyl-CoA (R03778, EC 2.3.1.16). Catalysed by acetyl-CoA acyltransferase: EP13_08585, fadA, EP13_06490.
17. Octanoyl-CoA <=> trans-Oct-2-enoyl-CoA. Octanoyl-CoA + FAD <=> trans-Oct-2-enoyl-CoA + FADH2 (R03777, EC 1.3.8.7, 1.3.99.-). Catalysed by acyl-CoA dehydrogenase: EP13_00485, EP13_11125; acyl-CoA dehydrogenase: fadE, EP13_13380.
18. trans-Oct-2-enoyl-CoA <=> (S)-3-Hydroxyoctanoyl-CoA. (S)-3-Hydroxyoctanoyl-CoA <=> trans-Oct-2-enoyl-CoA + H2O (R04746, EC 4.2.1.17). Catalysed by 3-hydroxyacyl-CoA dehydrogenase / enoyl-CoA hydratase / 3-hydroxybutyryl-CoA epimerase: fadJ; 3-hydroxyacyl-CoA dehydrogenase / enoyl-CoA hydratase / 3-hydroxybutyryl-CoA epimerase / enoyl-CoA isomerase: fadB.
19. (S)-3-Hydroxyoctanoyl-CoA <=> 3-Oxooctanoyl-CoA. (S)-3-Hydroxyoctanoyl-CoA + NAD+ <=> 3-Oxooctanoyl-CoA + NADH + H+ (R04745, EC 1.1.1.35). Catalysed by 3-hydroxyacyl-CoA dehydrogenase / enoyl-CoA hydratase / 3-hydroxybutyryl-CoA epimerase: fadJ; 3-hydroxyacyl-CoA dehydrogenase / enoyl-CoA hydratase / 3-hydroxybutyryl-CoA epimerase / enoyl-CoA isomerase: fadB; 3-hydroxyacyl-CoA dehydrogenase: EP13_08580.
20. 3-Oxooctanoyl-CoA <=> Hexanoyl-CoA + Acetyl-CoA. Hexanoyl-CoA + Acetyl-CoA <=> CoA + 3-Oxooctanoyl-CoA (R04747, EC 2.3.1.16). Catalysed by acetyl-CoA acyltransferase: EP13_08585, fadA, EP13_06490.
21. Hexanoyl-CoA <=> trans-Hex-2-enoyl-CoA. Hexanoyl-CoA + FAD <=> trans-Hex-2-enoyl-CoA + FADH2 (R04751, EC 1.3.8.7, 1.3.99.-). Catalysed by acyl-CoA dehydrogenase: EP13_00485, EP13_11125; acyl-CoA dehydrogenase: fadE, EP13_13380.
22. trans-Hex-2-enoyl-CoA <=> (S)-Hydroxyhexanoyl-CoA. (S)-Hydroxyhexanoyl-CoA <=> trans-Hex-2-enoyl-CoA + H2O (R04749, EC 4.2.1.17). Catalysed by 3-hydroxyacyl-CoA dehydrogenase / enoyl-CoA hydratase / 3-hydroxybutyryl-CoA epimerase: fadJ; 3-hydroxyacyl-CoA dehydrogenase / enoyl-CoA hydratase / 3-hydroxybutyryl-CoA epimerase / enoyl-CoA isomerase: fadB.
23. (S)-Hydroxyhexanoyl-CoA <=> 3-Oxohexanoyl-CoA. (S)-Hydroxyhexanoyl-CoA + NAD+ <=> 3-Oxohexanoyl-CoA + NADH + H+ (R04748, EC 1.1.1.35). Catalysed by 3-hydroxyacyl-CoA dehydrogenase / enoyl-CoA hydratase / 3-hydroxybutyryl-CoA epimerase: fadJ; 3-hydroxyacyl-CoA dehydrogenase / enoyl-CoA hydratase / 3-hydroxybutyryl-CoA epimerase / enoyl-CoA isomerase: fadB; 3-hydroxyacyl-CoA dehydrogenase: EP13_08580.
24. 3-Oxohexanoyl-CoA <=> Butanoyl-CoA + Acetyl-CoA. Acetyl-CoA + Butanoyl-CoA <=> CoA + 3-Oxohexanoyl-CoA (R01177, EC 2.3.1.16, 2.3.1.9). Catalysed by acetyl-CoA C-acetyltransferase: EP13_08335, EP13_08585; acetyl-CoA acyltransferase: EP13_08585, fadA, EP13_06490.
25. Butanoyl-CoA <=> Crotonoyl-CoA. Butanoyl-CoA + FAD <=> FADH2 + Crotonoyl-CoA (R01175, EC 1.3.8.7, 1.3.99.-). Catalysed by acyl-CoA dehydrogenase: EP13_00485, EP13_11125; acyl-CoA dehydrogenase: fadE, EP13_13380.
26. Crotonoyl-CoA <=> (S)-3-Hydroxybutanoyl-CoA. (S)-3-Hydroxybutanoyl-CoA <=> Crotonoyl-CoA + H2O (R03026, EC 4.2.1.17). Catalysed by 3-hydroxyacyl-CoA dehydrogenase / enoyl-CoA hydratase / 3-hydroxybutyryl-CoA epimerase: fadJ; 3-hydroxyacyl-CoA dehydrogenase / enoyl-CoA hydratase / 3-hydroxybutyryl-CoA epimerase / enoyl-CoA isomerase: fadB.
27. (S)-3-Hydroxybutanoyl-CoA <=> Acetoacetyl-CoA. (S)-3-Hydroxybutanoyl-CoA + NAD+ <=> Acetoacetyl-CoA + NADH + H+ (R01975, EC 1.1.1.35). Catalysed by 3-hydroxyacyl-CoA dehydrogenase / enoyl-CoA hydratase / 3-hydroxybutyryl-CoA epimerase: fadJ; 3-hydroxyacyl-CoA dehydrogenase / enoyl-CoA hydratase / 3-hydroxybutyryl-CoA epimerase / enoyl-CoA isomerase: fadB; 3-hydroxyacyl-CoA dehydrogenase: EP13_08580.
28. Acetoacetyl-CoA <=> Acetyl-CoA. 2 Acetyl-CoA <=> CoA + Acetoacetyl-CoA (R00238, EC 2.3.1.16, 2.3.1.9). Catalysed by acetyl-CoA C-acetyltransferase: EP13_08335, EP13_08585; acetyl-CoA acyltransferase: EP13_08585, fadA, EP13_06490.

Tetrahydrofolate biosynthesis, GTP => THF (module M00126, complete in this genome):
1. GTP <=> Formamidopyrimidine nucleoside triphosphate. GTP + H2O <=> Formamidopyrimidine nucleoside triphosphate (R00428, EC 3.5.4.16). Catalysed by GTP cyclohydrolase IA: folE (EP13_17355).
2. Formamidopyrimidine nucleoside triphosphate <=> 2,5-Diaminopyrimidine nucleoside triphosphate. Formamidopyrimidine nucleoside triphosphate + H2O <=> 2,5-Diaminopyrimidine nucleoside triphosphate + Formate (R05046, EC 3.5.4.16). Catalysed by GTP cyclohydrolase IA: folE.
3. 2,5-Diaminopyrimidine nucleoside triphosphate <=> 2,5-Diamino-6-(5'-triphosphoryl-3',4'-trihydroxy-2'-oxopentyl)-amino-4-oxopyrimidine (R05048, EC 3.5.4.16). Catalysed by GTP cyclohydrolase IA: folE.
4. 2,5-Diamino-6-(5'-triphosphoryl-3',4'-trihydroxy-2'-oxopentyl)-amino-4-oxopyrimidine <=> 7,8-Dihydroneopterin 3'-triphosphate. 7,8-Dihydroneopterin 3'-triphosphate + H2O <=> 2,5-Diamino-6-(5'-triphosphoryl-3',4'-trihydroxy-2'-oxopentyl)-amino-4-oxopyrimidine (R04639, EC 3.5.4.16). Catalysed by GTP cyclohydrolase IA: folE.
5. 7,8-Dihydroneopterin 3'-triphosphate <=> Dihydroneopterin phosphate. 7,8-Dihydroneopterin 3'-triphosphate + H2O <=> Dihydroneopterin phosphate + Diphosphate (R04638, EC 3.6.1.67). Catalysed by dihydroneopterin triphosphate diphosphatase: EP13_06730.
6. Dihydroneopterin phosphate <=> 7,8-Dihydroneopterin. Reaction R04621. No gene is listed for this step.
  Alternative to steps 5-6: 7,8-Dihydroneopterin 3'-triphosphate <=> 7,8-Dihydroneopterin. 7,8-Dihydroneopterin 3'-triphosphate + 3 H2O <=> 7,8-Dihydroneopterin + 3 Orthophosphate (R04620, EC 3.1.3.1). Catalysed by alkaline phosphatase: EP13_11900, EP13_11905, EP13_13125; alkaline phosphatase D: EP13_16765.
7. 7,8-Dihydroneopterin <=> 6-(Hydroxymethyl)-7,8-dihydropterin. 7,8-Dihydroneopterin <=> Glycolaldehyde + 6-(Hydroxymethyl)-7,8-dihydropterin (R03504, EC 4.1.2.25). Catalysed by 7,8-dihydroneopterin aldolase/epimerase/oxygenase: EP13_03450.
8. 6-(Hydroxymethyl)-7,8-dihydropterin <=> 6-Hydroxymethyl-7,8-dihydropterin diphosphate. ATP + 6-(Hydroxymethyl)-7,8-dihydropterin <=> AMP + 6-Hydroxymethyl-7,8-dihydropterin diphosphate (R03503, EC 2.7.6.3). Catalysed by 2-amino-4-hydroxy-6-hydroxymethyldihydropteridine diphosphokinase: EP13_03455, EP13_17115.
9. From the product of step 7: 6-(Hydroxymethyl)-7,8-dihydropterin <=> Dihydropteroate. 6-(Hydroxymethyl)-7,8-dihydropterin + 4-Aminobenzoate <=> Dihydropteroate + H2O (R03066, EC 2.5.1.15). Catalysed by dihydropteroate synthase: folP (EP13_09200).
10. From the product of step 8: 6-Hydroxymethyl-7,8-dihydropterin diphosphate <=> Dihydropteroate. 6-Hydroxymethyl-7,8-dihydropterin diphosphate + 4-Aminobenzoate <=> Diphosphate + Dihydropteroate (R03067, EC 2.5.1.15). Catalysed by dihydropteroate synthase: folP.
11. Dihydropteroate <=> Dihydrofolate. ATP + Dihydropteroate + L-Glutamate <=> ADP + Orthophosphate + Dihydrofolate (R02237, EC 6.3.2.12, 6.3.2.17). Catalysed by dihydrofolate synthase / folylpolyglutamate synthase: EP13_11965.
12. Dihydrofolate <=> Tetrahydrofolate. Tetrahydrofolate + NAD+ <=> Dihydrofolate + NADH + H+ (R00936, EC 1.5.1.3). Catalysed by dihydrofolate reductase: EP13_02915; dihydromonapterin reductase / dihydrofolate reductase: EP13_17360. Alternatively: Tetrahydrofolate + NADP+ <=> Dihydrofolate + NADPH + H+ (R00939, EC 1.5.1.3). Catalysed by dihydrofolate reductase: EP13_02915; dihydromonapterin reductase / dihydrofolate reductase: EP13_17360.

Citrate cycle (TCA cycle, Krebs cycle) (module M00009, complete in this genome):
1. Acetyl-CoA + Oxaloacetate <=> Citrate. Citrate + CoA <=> Acetyl-CoA + H2O + Oxaloacetate (R00351, EC 2.3.3.1, 2.3.3.5). Catalysed by citrate synthase: gltA (EP13_09540); 2-methylcitrate synthase: EP13_14910.
2. Citrate <=> Isocitrate. Citrate <=> cis-Aconitate + H2O (R01325, EC 4.2.1.3). Catalysed by aconitate hydratase 2 / 2-methylisocitrate dehydratase: EP13_03590, EP13_03605; aconitate hydratase A / 2-methylisocitrate dehydratase: acnA (EP13_01920). Then: Isocitrate <=> cis-Aconitate + H2O (R01900, EC 4.2.1.3). Catalysed by aconitate hydratase 2 / 2-methylisocitrate dehydratase: EP13_03590, EP13_03605; aconitate hydratase A / 2-methylisocitrate dehydratase: acnA. Alternatively: Citrate <=> Isocitrate (R01324, EC 4.2.1.3). Catalysed by aconitate hydratase 2 / 2-methylisocitrate dehydratase: EP13_03590, EP13_03605; aconitate hydratase A / 2-methylisocitrate dehydratase: acnA.
3. Isocitrate <=> 2-Oxoglutarate. Isocitrate + NADP+ <=> Oxalosuccinate + NADPH + H+ (R01899, EC 1.1.1.42). Catalysed by isocitrate dehydrogenase: EP13_09030. Then: Oxalosuccinate <=> 2-Oxoglutarate + CO2 (R00268, EC 1.1.1.42). Catalysed by isocitrate dehydrogenase: EP13_09030. Alternatively: Isocitrate + NADP+ <=> 2-Oxoglutarate + CO2 + NADPH + H+ (R00267, EC 1.1.1.42). Catalysed by isocitrate dehydrogenase: EP13_09030. Alternatively: Isocitrate + NAD+ <=> 2-Oxoglutarate + CO2 + NADH + H+ (R00709, EC 1.1.1.41). Catalysed by isocitrate dehydrogenase (NAD+): EP13_04670.
4. 2-Oxoglutarate + Enzyme N6-(lipoyl)lysine => [Dihydrolipoyllysine-residue succinyltransferase] S-succinyldihydrolipoyllysine. 2-Oxoglutarate + Thiamin diphosphate <=> 3-Carboxy-1-hydroxypropyl-ThPP + CO2 (R00621, EC 1.2.4.2). Catalysed by 2-oxoglutarate dehydrogenase E1 component: EP13_09565. Then: 3-Carboxy-1-hydroxypropyl-ThPP + Enzyme N6-(lipoyl)lysine <=> [Dihydrolipoyllysine-residue succinyltransferase] S-succinyldihydrolipoyllysine + Thiamin diphosphate (R03316, EC 1.2.4.2). Catalysed by 2-oxoglutarate dehydrogenase E1 component: EP13_09565. Alternatively: 2-Oxoglutarate + Enzyme N6-(lipoyl)lysine <=> [Dihydrolipoyllysine-residue succinyltransferase] S-succinyldihydrolipoyllysine + CO2 (R01700, EC 1.2.4.2). Catalysed by 2-oxoglutarate dehydrogenase E1 component: EP13_09565.
5. [Dihydrolipoyllysine-residue succinyltransferase] S-succinyldihydrolipoyllysine => Succinyl-CoA + Enzyme N6-(dihydrolipoyl)lysine. Succinyl-CoA + Enzyme N6-(dihydrolipoyl)lysine <=> CoA + [Dihydrolipoyllysine-residue succinyltransferase] S-succinyldihydrolipoyllysine (R02570, EC 2.3.1.61). Catalysed by 2-oxoglutarate dehydrogenase E2 component (dihydrolipoamide succinyltransferase): EP13_09570.
6. Enzyme N6-(dihydrolipoyl)lysine <=> Enzyme N6-(lipoyl)lysine. Enzyme N6-(dihydrolipoyl)lysine + NAD+ <=> Enzyme N6-(lipoyl)lysine + NADH + H+ (R07618, EC 1.8.1.4). Catalysed by dihydrolipoyl dehydrogenase: EP13_14295.
7. Succinyl-CoA <=> Succinate. ATP + Succinate + CoA <=> ADP + Orthophosphate + Succinyl-CoA (R00405, EC 6.2.1.5). Catalysed by succinyl-CoA synthetase alpha subunit: EP13_09580; succinyl-CoA synthetase beta subunit: sucC (EP13_09575).
8. Succinate <=> Fumarate. Quinone + Succinate <=> Hydroquinone + Fumarate (R02164, EC 1.3.5.1). Catalysed by succinate dehydrogenase flavoprotein subunit: sdhA (EP13_09555); succinate dehydrogenase iron-sulfur subunit: sdhB (EP13_09560); succinate dehydrogenase cytochrome b subunit: EP13_09545; succinate dehydrogenase membrane anchor subunit: sdhD (EP13_09550).
9. Fumarate <=> (S)-Malate. (S)-Malate <=> Fumarate + H2O (R01082, EC 4.2.1.2). Catalysed by fumarate hydratase, class I: EP13_09910; fumarate hydratase, class II: aspA (EP13_15195).
10. (S)-Malate <=> Oxaloacetate. (S)-Malate + NAD+ <=> Oxaloacetate + NADH + H+ (R00342, EC 1.1.1.37). Catalysed by malate dehydrogenase: EP13_16350.

Pentose phosphate pathway (Pentose phosphate cycle) (module M00004, complete in this genome):
1. beta-D-Glucose 6-phosphate <=> D-Glucono-1,5-lactone 6-phosphate. beta-D-Glucose 6-phosphate + NADP+ <=> D-Glucono-1,5-lactone 6-phosphate + NADPH + H+ (R02736, EC 1.1.1.363, 1.1.1.49). Catalysed by glucose-6-phosphate 1-dehydrogenase: EP13_11505. Alternatively: beta-D-Glucose 6-phosphate + NAD+ <=> D-Glucono-1,5-lactone 6-phosphate + NADH + H+ (R10907, EC 1.1.1.363). Catalysed by glucose-6-phosphate 1-dehydrogenase: EP13_11505.
2. D-Glucono-1,5-lactone 6-phosphate <=> 6-Phospho-D-gluconate. D-Glucono-1,5-lactone 6-phosphate + H2O <=> 6-Phospho-D-gluconate (R02035, EC 3.1.1.31). Catalysed by 6-phosphogluconolactonase: EP13_11500.
3. 6-Phospho-D-gluconate <=> D-Ribulose 5-phosphate. 6-Phospho-D-gluconate + NADP+ <=> D-Ribulose 5-phosphate + CO2 + NADPH + H+ (R01528, EC 1.1.1.44). Catalysed by 6-phosphogluconate dehydrogenase: EP13_11450. Alternatively: 6-Phospho-D-gluconate + NAD+ <=> D-Ribulose 5-phosphate + CO2 + NADH + H+ (R10221, EC 1.1.1.343). Catalysed by 6-phosphogluconate dehydrogenase: EP13_11450.
4. D-Ribulose 5-phosphate <=> D-Xylulose 5-phosphate (R01529, EC 5.1.3.1). Catalysed by ribulose-phosphate 3-epimerase: EP13_02205.
5. From the product of step 3: D-Ribulose 5-phosphate <=> D-Ribose 5-phosphate. D-Ribose 5-phosphate <=> D-Ribulose 5-phosphate (R01056, EC 5.3.1.6). Catalysed by ribose 5-phosphate isomerase A: EP13_14115.
6. D-Ribose 5-phosphate + D-Xylulose 5-phosphate <=> Sedoheptulose 7-phosphate + D-Glyceraldehyde 3-phosphate. Sedoheptulose 7-phosphate + D-Glyceraldehyde 3-phosphate <=> D-Ribose 5-phosphate + D-Xylulose 5-phosphate (R01641, EC 2.2.1.1). Catalysed by transketolase: EP13_04055.
7. Sedoheptulose 7-phosphate + D-Glyceraldehyde 3-phosphate <=> D-Erythrose 4-phosphate + D-Fructose 6-phosphate (R08575, EC 2.2.1.2). Catalysed by transaldolase: EP13_14730.
8. D-Erythrose 4-phosphate + D-Xylulose 5-phosphate <=> D-Fructose 6-phosphate + D-Glyceraldehyde 3-phosphate. D-Fructose 6-phosphate + D-Glyceraldehyde 3-phosphate <=> D-Erythrose 4-phosphate + D-Xylulose 5-phosphate (R01067, EC 2.2.1.1). Catalysed by transketolase: EP13_04055.
9. D-Fructose 6-phosphate <=> alpha-D-Glucose 6-phosphate. alpha-D-Glucose 6-phosphate <=> D-Fructose 6-phosphate (R13199, EC 5.3.1.9). Catalysed by glucose-6-phosphate isomerase: EP13_14735.
10. alpha-D-Glucose 6-phosphate <=> beta-D-Glucose 6-phosphate (R02739, EC 5.1.3.15, 5.3.1.9). Catalysed by glucose-6-phosphate 1-epimerase: EP13_11475; glucose-6-phosphate isomerase: EP13_14735.

Valine/isoleucine biosynthesis, pyruvate => valine / 2-oxobutanoate => isoleucine (module M00019, complete in this genome):
1. Pyruvate <=> (S)-2-Acetolactate. (S)-2-Acetolactate + CO2 <=> 2 Pyruvate (R00226, EC 2.2.1.6). Catalysed by acetolactate synthase I/II/III large subunit: EP13_02490, EP13_17475, EP13_17900; acetolactate synthase I/III small subunit: ilvH (EP13_02495).
2. (S)-2-Acetolactate <=> 3-Hydroxy-3-methyl-2-oxobutanoic acid (R05071, EC 1.1.1.86). Catalysed by ketol-acid reductoisomerase: EP13_18905.
3. 3-Hydroxy-3-methyl-2-oxobutanoic acid => (R)-2,3-Dihydroxy-3-methylbutanoate. (R)-2,3-Dihydroxy-3-methylbutanoate + NADP+ <=> 3-Hydroxy-3-methyl-2-oxobutanoic acid + NADPH + H+ (R04440, EC 1.1.1.86). Catalysed by ketol-acid reductoisomerase: EP13_18905.
  Alternative to steps 2-3: (S)-2-Acetolactate => (R)-2,3-Dihydroxy-3-methylbutanoate. (R)-2,3-Dihydroxy-3-methylbutanoate + NADP+ <=> (S)-2-Acetolactate + NADPH + H+ (R04439, EC 1.1.1.86). Catalysed by ketol-acid reductoisomerase: EP13_18905.
4. (R)-2,3-Dihydroxy-3-methylbutanoate <=> 3-Methyl-2-oxobutanoic acid. (R)-2,3-Dihydroxy-3-methylbutanoate <=> 3-Methyl-2-oxobutanoic acid + H2O (R04441, EC 4.2.1.9). Catalysed by dihydroxy-acid dehydratase: EP13_18885.
5. 3-Methyl-2-oxobutanoic acid <=> L-Valine. L-Valine + 2-Oxoglutarate <=> 3-Methyl-2-oxobutanoic acid + L-Glutamate (R01214, EC 2.6.1.42). Catalysed by branched-chain amino acid aminotransferase: EP13_18080.
